Generated from BioCyc Pathway/Genome Database (streppneumo/isp): folate polyglutamylation
Organism: an organism or community that the file does not name
3 reactions.
The model file names no subsystems; reactions are grouped by the subsystem or pathway that their identifiers have in BiGG, VMH, KEGG or MetaCyc, so a group may be only a fragment of its pathway.

1. FORMYLTHFGLUSYNTH-RXN
   an N10-formyl-tetrahydrofolate: + L-glutamate: C5H8NO4 + ATP: C10H12N5O13P3 → an N10-formyl-tetrahydrofolate: + ADP: C10H12N5O10P2 + phosphate: HO4P  (CCO-CYTOSOL)

2. FPGS
   a tetrahydrofolate-glutamate: + L-glutamate: C5H8NO4 + ATP: C10H12N5O13P3 ⇌ a tetrahydrofolate-glutamate: + ADP: C10H12N5O10P2 + phosphate: HO4P  (CCO-CYTOSOL)

3. RXN0-2921
   a 5,10-methylene-tetrahydrofolate: + L-glutamate: C5H8NO4 + ATP: C10H12N5O13P3 → a 5,10-methylene-tetrahydrofolate: + ADP: C10H12N5O10P2 + phosphate: HO4P  (CCO-CYTOSOL)